Vitamin B6 metabolism - Acetobacter pasteurianus IFO 3283-32
KEGG pathway apz00750
Organism: Acetobacter pasteurianus IFO 3283-32 (Prokaryotes > Bacteria > Alphaproteobacteria > Acetobacter)
The steps and any description are KEGG's general ones. This genome's genes are matched to them by orthology.
Class: Metabolism > Metabolism of cofactors and vitamins

Pyridoxal phosphate biosynthesis, erythrose-4P => pyridoxal-P (module M00124, partly present)
(1) D-Erythrose 4-phosphate <=> 4-Phospho-D-erythronate. Reaction R01825. No gene is listed for this step.
(2) 4-Phospho-D-erythronate <=> 2-Oxo-3-hydroxy-4-phosphobutanoate. Reaction R04210. No gene is listed for this step.
(3) 2-Oxo-3-hydroxy-4-phosphobutanoate <=> O-Phospho-4-hydroxy-L-threonine. O-Phospho-4-hydroxy-L-threonine + 2-Oxoglutarate <=> 2-Oxo-3-hydroxy-4-phosphobutanoate + L-Glutamate (R05085, EC 2.6.1.52). Catalysed by phosphoserine aminotransferase: APA32_00230.
(4) O-Phospho-4-hydroxy-L-threonine => 2-Amino-3-oxo-4-phosphonooxybutyrate. O-Phospho-4-hydroxy-L-threonine + NAD+ <=> 2-Amino-3-oxo-4-phosphonooxybutyrate + NADH + H+ (R05681, EC 1.1.1.262). Catalysed by 4-hydroxythreonine-4-phosphate dehydrogenase: APA32_21780.
(5) 2-Amino-3-oxo-4-phosphonooxybutyrate => 3-Amino-2-oxopropyl phosphate. 2-Amino-3-oxo-4-phosphonooxybutyrate <=> 3-Amino-2-oxopropyl phosphate + CO2 (R07406, EC 1.1.1.262). Catalysed by 4-hydroxythreonine-4-phosphate dehydrogenase: APA32_21780.
(6) 3-Amino-2-oxopropyl phosphate => Pyridoxine phosphate. 3-Amino-2-oxopropyl phosphate + 1-Deoxy-D-xylulose 5-phosphate <=> Pyridoxine phosphate + Orthophosphate + 2 H2O (R05838, EC 2.6.99.2). Catalysed by pyridoxine 5-phosphate synthase: pdxJ (APA32_21790).
(7) Pyridoxine phosphate => Pyridoxal phosphate. Pyridoxine phosphate + Oxygen <=> Hydrogen peroxide + Pyridoxal phosphate (R00278, EC 1.4.3.5). Catalysed by pyridoxamine 5'-phosphate oxidase: APA32_11510.

Further reactions
O-Phospho-4-hydroxy-L-threonine => 4-Hydroxy-L-threonine. O-Phospho-4-hydroxy-L-threonine + H2O <=> 4-Hydroxy-L-threonine + Orthophosphate (R05086, EC 4.2.3.1). Catalysed by threonine synthase: APA32_16770.
Pyridoxine <=> Pyridoxal. Pyridoxine + Oxygen <=> Pyridoxal + Hydrogen peroxide (R01711, EC 1.4.3.5). Catalysed by pyridoxamine 5'-phosphate oxidase: APA32_11510.
Pyridoxamine phosphate => Pyridoxal phosphate. Pyridoxamine phosphate + H2O + Oxygen <=> Pyridoxal phosphate + Ammonia + Hydrogen peroxide (R00277, EC 1.4.3.5). Catalysed by pyridoxamine 5'-phosphate oxidase: APA32_11510.
Pyridoxamine <=> Pyridoxal. Pyridoxamine + H2O + Oxygen <=> Pyridoxal + Ammonia + Hydrogen peroxide (R01710, EC 1.4.3.5). Catalysed by pyridoxamine 5'-phosphate oxidase: APA32_11510.
